Tryptophan metabolism in Escherichia coli KTE111
Subsystem of AGORA2 Escherichia coli KTE111, a genome-scale metabolic model of Escherichia coli KTE111, version 2.01. It holds 18 reactions and 27 genes.

reaction | equation | compartment | EC | gene rule | PMID
5-Hydroxy-L-Tryptophan Decarboxy-Lyase | 5-hydroxy-L-tryptophan + H+ → CO2 + Serotonin | cytosol | 4.1.1.28 | A1WY_RS00885 or WP_001005586.1 | -
5-Hydroxykynurenamine Decarboxy-Lyase | 5-hydroxykynurenine + H+ → 5-Hydroxykynurenamine + CO2 | cytosol | 4.1.1.28 | A1WY_RS00885 or WP_001005586.1 | -
Acetyl Coenzyme A C-Acetyltransferase | 2 Acetyl-CoA ⇌ Acetoacetyl-CoA + CoA | cytosol | 2.3.1.9 | (A1WY_RS08850 or A1WY_RS09395 or A1WY_RS01435 or WP_000531953.1 or WP_000438726.1) or (A1WY_RS01435 or A1WY_RS06535 or A1WY_RS08850 or WP_000656030.1 or A1WY_RS09395 or WP_001567752.1) | -
anthranilate synthase | chorismate + L-glutamine → anthranilate + L-glutamate + H+ + Pyruvate | cytosol | 4.1.3.27 | 1182706.3.1992_1.peg | -
anthranilate phosphoribosyltransferase | anthranilate + 5-Phospho-alpha-D-ribose 1-diphosphate → Diphosphate + N-(5-Phospho-D-ribosyl)anthranilate | cytosol | 2.4.2.18 | 1182706.3.1991_5.peg | -
phosphoribosylanthranilate isomerase | N-(5-Phospho-D-ribosyl)anthranilate ⇌ 1-(2-Carboxyphenylamino)-1-deoxy-D-ribulose 5-phosphate | cytosol | 5.3.1.24 | 1182706.3.1990_9_6.peg | -
indole-3-glycerol-phosphate synthase | 1-(2-Carboxyphenylamino)-1-deoxy-D-ribulose 5-phosphate + H+ → C-(3-Indolyl)-glycerol 3-phosphate + CO2 + H2O | cytosol | 4.1.1.48 | 1182706.3.1990_9_6.peg | -
tryptophan synthase (indoleglycerol phosphate) | C-(3-Indolyl)-glycerol 3-phosphate + L-serine → Glyceraldehyde 3-phosphate + H2O + L-tryptophan | cytosol | 4.2.1.20 | 1182706.3.1988_10.peg or 1182706.3.1989_11.peg | -
(1S,2R)-1-C-(indol-3-yl)glycerol 3-phosphate | C-(3-Indolyl)-glycerol 3-phosphate ⇌ Glyceraldehyde 3-phosphate + Indole | cytosol | 4.2.1.20 | (A1WY_RS13970 and A1WY_RS13975) or A1WY_RS18370 | -
tryptophan synthase (indole) | Indole + L-serine → H2O + L-tryptophan | cytosol | 4.2.1.122, 4.2.1.20 | (A1WY_RS13975 and A1WY_RS13970) or A1WY_RS18370 | -
L-Tryptophan Decarboxy-Lyase | H+ + L-tryptophan → CO2 + Tryptamine | cytosol | 4.1.1.28 | WP_001005586.1 or A1WY_RS00885 | -
Tryptophan 2-monooxygenase | O2 + L-tryptophan → CO2 + H2O + Indole-3-acetamide | cytosol | 1.13.12.3 | - | -
Tryptophanase (L-tryptophan) irreversible | H2O + L-tryptophan → Indole + Ammonium + Pyruvate | cytosol | - | - | -
anthranilate synthase 2 | chorismate + Ammonium → anthranilate + H2O + H+ + Pyruvate | cytosol | 4.1.3.27 | (A1WY_RS13960 and A1WY_RS13955) or (WP_000052206.1 or A1WY_RS18535) | -
5-(2-Formylethyl)-4,6-dihydroxypicolinate: NADP+ Oxidoreductase | 5-(beta-Formylethyl)-4,6-dihydroxypicolinate + H2O + NADP+ ⇌ 5-(beta-Carboxyethyl)-4,6-dihydroxypicolinate + 2 H+ + NADPH | cytosol | - | WP_000799956.1 or A1WY_RS03630 | -
5-(2-Formylethyl)-4,6-dihydroxypicolinate: NAD+ Oxidoreductase | 5-(beta-Formylethyl)-4,6-dihydroxypicolinate + H2O + NAD+ ⇌ 5-(beta-Carboxyethyl)-4,6-dihydroxypicolinate + 2 H+ + NADH | cytosol | - | A1WY_RS03630 or WP_000799956.1 | -
Catalase | 2 3-hydroxyanthranilate + 4 O2 → Cinnavalininate + 2 Hydrogen peroxide + 4 H+ + 2 superoxide | cytosol | 1.11.1.6 | A1WY_RS11830 or A1WY_RS00950 | -
Picolinic Acid Decarboxylase | cis,cis-2-amino-3-(3-oxoprop-1-enyl)but-2-enedioate + H+ → 2-aminomuconate 6-semialdehyde(1-) + CO2 | cytosol | 4.1.1.45 | WP_001265681.1 | -